One subsystem of . (ModelSEED/MicrobiomeNotebooks), a genome-scale metabolic model of Phocaeicola coprocola DSM 17136: 7 reactions and 5 genes.
The model file names no subsystems; reactions are grouped by the subsystem or pathway that their identifiers have in BiGG, VMH, KEGG or MetaCyc, so a group may be only a fragment of its pathway.

- 2 H2O + O2 => 2 H2O2 in the cytosol. hydrogen-peroxide:hydrogen-peroxide oxidoreductase (EC 1.11.1.21, 1.11.1.6), encoded by LBKKEJ_12685 or LBKKEJ_12685.
- 4-Hydroxy-2-oxoglutarate <=> Pyruvate + Glyoxalate in the cytosol. 4-hydroxy-2-oxoglutarate glyoxylate-lyase (pyruvate-forming) (EC 4.1.3.16, 4.1.3.42), encoded by LBKKEJ_16505 and LBKKEJ_16505.
- NADPH + Glyoxalate + H+ => NADP + Glycolate in the cytosol. Glycolate:NADP+ oxidoreductase (EC 1.1.1.26, 1.1.1.79), encoded by LBKKEJ_12175 or LBKKEJ_12175.
- O2 + Glycolate => H2O2 + Glyoxalate in the cytosol. Glycolate:oxygen 2-oxidoreductase (EC 1.1.3.15), no gene assigned.
- NADH + Glyoxalate + H+ => NAD + Glycolate in the cytosol. Glycolate:NAD+ oxidoreductase (EC 1.1.1.26, 1.1.1.29, 1.1.99.14), encoded by LBKKEJ_12175.
- H2O + 2-Phosphoglycolate => Phosphate + Glycolate in the cytosol. 2-Phosphoglycolate phosphohydrolase (EC 3.1.3.18), encoded by LBKKEJ_18090 or LBKKEJ_18570.
- H2O + NAD + Glycolaldehyde => NADH + 2 H+ + Glycolate in the cytosol. glycolaldehyde:NAD+ oxidoreductase (EC 1.2.1.21), no gene assigned.

Genes: LBKKEJ_12175, LBKKEJ_12685, LBKKEJ_16505, LBKKEJ_18090, LBKKEJ_18570

Subsystem: Glyoxylate and dicarboxylate metabolism